Carbon metabolism - Vreelandella titanicae
KEGG pathway htt01200
Organism: Vreelandella titanicae (Prokaryotes > Bacteria > other Gammaproteobacteria > Vreelandella)
Projected from a reference pathway through KEGG orthologs, so not all of it need apply to this organism.
Only part of this genome's gene assignments is listed here.
Class: Pathway map

Carbon metabolism is the most basic aspect of life. This map presents an overall view of central carbon metabolism, where the number of carbons is shown for each compound denoted by a circle, excluding a cofactor (CoA, CoM, THF, or THMPT) that is replaced by an asterisk. The map contains carbon utilization pathways of glycolysis (map00010), pentose phosphate pathway (map00030), and citrate cycle (map00020), and six known carbon fixation pathways (map00710 and map00720) as well as some pathways of methane metabolism (map00680). The six carbon fixation pathways are: (1) reductive pentose phosphate cycle (Calvin cycle) in plants and cyanobacteria that perform oxygenic photosynthesis, (2) reductive citrate cycle in photosynthetic green sulfur bacteria and some chemolithoautotrophs, (3) 3-hydroxypropionate bi-cycle in photosynthetic green nonsulfur bacteria, two variants of 4-hydroxybutyrate pathways in Crenarchaeota called (4) hydroxypropionate-hydroxybutyrate cycle and (5) dicarboxylate-hydroxybutyrate cycle, and (6) reductive acetyl-CoA pathway in methanogenic bacteria.

Glycolysis (Embden-Meyerhof pathway), glucose => pyruvate (module M00001, complete in this genome)
(1) alpha-D-Glucose => alpha-D-Glucose 6-phosphate. ATP + alpha-D-Glucose <=> ADP + alpha-D-Glucose 6-phosphate (R01786, EC 2.7.1.2). Catalysed by glucokinase: glk (HZS52_14670).
(2) alpha-D-Glucose 6-phosphate <=> D-Fructose 6-phosphate (R13199, EC 5.3.1.9). Catalysed by glucose-6-phosphate isomerase: pgi (HZS52_14470), pgi (HZS52_19725).
(3) D-Fructose 6-phosphate => D-Fructose 1,6-bisphosphate. ATP + D-Fructose 6-phosphate <=> ADP + D-Fructose 1,6-bisphosphate (R00756, EC 2.7.1.11). Catalysed by ATP-dependent phosphofructokinase / diphosphate-dependent phosphofructokinase: HZS52_17885.
(4) D-Fructose 1,6-bisphosphate <=> Glycerone phosphate + D-Glyceraldehyde 3-phosphate (R01068, EC 4.1.2.13). Catalysed by fructose-bisphosphate aldolase, class II: HZS52_04115; fructose-bisphosphate aldolase, class I: HZS52_08395.
(5) Glycerone phosphate <=> D-Glyceraldehyde 3-phosphate. D-Glyceraldehyde 3-phosphate <=> Glycerone phosphate (R01015, EC 5.3.1.1). Catalysed by triosephosphate isomerase (TIM): HZS52_02525.
(6) D-Glyceraldehyde 3-phosphate <=> 3-Phospho-D-glyceroyl phosphate. D-Glyceraldehyde 3-phosphate + Orthophosphate + NAD+ <=> 3-Phospho-D-glyceroyl phosphate + NADH + H+ (R01061, EC 1.2.1.12). Catalysed by glyceraldehyde 3-phosphate dehydrogenase (phosphorylating): gap (HZS52_14505), HZS52_15370.
(7) 3-Phospho-D-glyceroyl phosphate <=> 3-Phospho-D-glycerate. ATP + 3-Phospho-D-glycerate <=> ADP + 3-Phospho-D-glyceroyl phosphate (R01512, EC 2.7.2.3). Catalysed by phosphoglycerate kinase: HZS52_04110.
(8) 3-Phospho-D-glycerate <=> 2-Phospho-D-glycerate. 2-Phospho-D-glycerate <=> 3-Phospho-D-glycerate (R01518, EC 5.4.2.11, 5.4.2.12). Catalysed by 2,3-bisphosphoglycerate-dependent phosphoglycerate mutase: HZS52_20075; 2,3-bisphosphoglycerate-independent phosphoglycerate mutase: HZS52_04215; 2,3-bisphosphoglycerate-dependent phosphoglycerate mutase: HZS52_06035.
(9) 2-Phospho-D-glycerate <=> Phosphoenolpyruvate. 2-Phospho-D-glycerate <=> Phosphoenolpyruvate + H2O (R00658, EC 4.2.1.11). Catalysed by enolase 1/2/3: eno (HZS52_00355).
(10) Phosphoenolpyruvate => Pyruvate. ATP + Pyruvate <=> ADP + Phosphoenolpyruvate (R00200, EC 2.7.1.40). Catalysed by pyruvate kinase: pyk (HZS52_10635), pyk (HZS52_14500).

Citrate cycle (TCA cycle, Krebs cycle) (module M00009, complete in this genome)
(1) Acetyl-CoA + Oxaloacetate <=> Citrate. Citrate + CoA <=> Acetyl-CoA + H2O + Oxaloacetate (R00351, EC 2.3.3.1, 2.3.3.5). Catalysed by citrate synthase: gltA (HZS52_21995); 2-methylcitrate synthase: prpC (HZS52_13810).
(2) Citrate => Isocitrate. Citrate <=> cis-Aconitate + H2O (R01325, EC 4.2.1.3). Catalysed by aconitate hydratase: acnA (HZS52_09590); aconitate hydratase 2 / 2-methylisocitrate dehydratase: acnB (HZS52_15905). Then: Isocitrate <=> cis-Aconitate + H2O (R01900, EC 4.2.1.3). Catalysed by aconitate hydratase: acnA; aconitate hydratase 2 / 2-methylisocitrate dehydratase: acnB. Alternatively: Citrate <=> Isocitrate (R01324, EC 4.2.1.3). Catalysed by aconitate hydratase: acnA; aconitate hydratase 2 / 2-methylisocitrate dehydratase: acnB.
(3) Isocitrate => 2-Oxoglutarate. Isocitrate + NADP+ <=> Oxalosuccinate + NADPH + H+ (R01899, EC 1.1.1.42). Catalysed by isocitrate dehydrogenase: HZS52_21725. Then: Oxalosuccinate <=> 2-Oxoglutarate + CO2 (R00268, EC 1.1.1.42). Catalysed by isocitrate dehydrogenase: HZS52_21725. Alternatively: Isocitrate + NADP+ <=> 2-Oxoglutarate + CO2 + NADPH + H+ (R00267, EC 1.1.1.42). Catalysed by isocitrate dehydrogenase: HZS52_21725. Alternatively: Isocitrate + NAD+ <=> 2-Oxoglutarate + CO2 + NADH + H+ (R00709, EC 1.1.1.41). Catalysed by isocitrate dehydrogenase (NAD+): HZS52_11035.
(4) 2-Oxoglutarate + Enzyme N6-(lipoyl)lysine => [Dihydrolipoyllysine-residue succinyltransferase] S-succinyldihydrolipoyllysine. 2-Oxoglutarate + Thiamin diphosphate <=> 3-Carboxy-1-hydroxypropyl-ThPP + CO2 (R00621, EC 1.2.4.2). Catalysed by 2-oxoglutarate dehydrogenase E1 component: HZS52_21970. Then: 3-Carboxy-1-hydroxypropyl-ThPP + Enzyme N6-(lipoyl)lysine <=> [Dihydrolipoyllysine-residue succinyltransferase] S-succinyldihydrolipoyllysine + Thiamin diphosphate (R03316, EC 1.2.4.2). Catalysed by 2-oxoglutarate dehydrogenase E1 component: HZS52_21970. Alternatively: 2-Oxoglutarate + Enzyme N6-(lipoyl)lysine <=> [Dihydrolipoyllysine-residue succinyltransferase] S-succinyldihydrolipoyllysine + CO2 (R01700, EC 1.2.4.2). Catalysed by 2-oxoglutarate dehydrogenase E1 component: HZS52_21970.
(5) [Dihydrolipoyllysine-residue succinyltransferase] S-succinyldihydrolipoyllysine => Succinyl-CoA + Enzyme N6-(dihydrolipoyl)lysine. Succinyl-CoA + Enzyme N6-(dihydrolipoyl)lysine <=> CoA + [Dihydrolipoyllysine-residue succinyltransferase] S-succinyldihydrolipoyllysine (R02570, EC 2.3.1.61). Catalysed by 2-oxoglutarate dehydrogenase E2 component (dihydrolipoamide succinyltransferase): odhB (HZS52_21965).
(6) Enzyme N6-(dihydrolipoyl)lysine => Enzyme N6-(lipoyl)lysine. Enzyme N6-(dihydrolipoyl)lysine + NAD+ <=> Enzyme N6-(lipoyl)lysine + NADH + H+ (R07618, EC 1.8.1.4). Catalysed by dihydrolipoyl dehydrogenase: lpdA (HZS52_21960).
(7) Succinyl-CoA <=> Succinate. ATP + Succinate + CoA <=> ADP + Orthophosphate + Succinyl-CoA (R00405, EC 6.2.1.5). Catalysed by succinyl-CoA synthetase alpha subunit: sucD (HZS52_21950); succinyl-CoA synthetase beta subunit: sucC (HZS52_21955).
(8) Succinate <=> Fumarate. Quinone + Succinate <=> Hydroquinone + Fumarate (R02164, EC 1.3.5.1). Catalysed by succinate dehydrogenase flavoprotein subunit: HZS52_21980; succinate dehydrogenase iron-sulfur subunit: HZS52_21975; succinate dehydrogenase cytochrome b subunit: sdhC (HZS52_21990); succinate dehydrogenase membrane anchor subunit: sdhD (HZS52_21985).
(9) Fumarate <=> (S)-Malate. (S)-Malate <=> Fumarate + H2O (R01082, EC 4.2.1.2). Catalysed by fumarate hydratase, class I: HZS52_17045; fumarate hydratase, class II: HZS52_15750.
(10) (S)-Malate <=> Oxaloacetate. (S)-Malate + NAD+ <=> Oxaloacetate + NADH + H+ (R00342, EC 1.1.1.37). Catalysed by malate dehydrogenase: HZS52_20680.

Methylcitrate cycle (module M00982, complete in this genome)
(1) Oxaloacetate + Propanoyl-CoA <=> 2-Methylcitrate. 2-Methylcitrate + CoA <=> Propanoyl-CoA + Oxaloacetate + H2O (R00931, EC 2.3.3.5). Catalysed by 2-methylcitrate synthase: prpC.
(2) 2-Methylcitrate => 2-Methyl-trans-aconitate. 2-Methylcitrate <=> 2-Methyl-trans-aconitate + H2O (R11263, EC 4.2.1.117). Catalysed by 2-methylcitrate dehydratase (2-methyl-trans-aconitate forming): acnD (HZS52_13815).
(3) 2-Methyl-trans-aconitate <=> (Z)-But-2-ene-1,2,3-tricarboxylate (R11264, EC 5.3.3.-). Catalysed by 2-methylaconitate isomerase: prpF (HZS52_13820).
* Alternative to steps 2-3: 2-Methylcitrate => (Z)-But-2-ene-1,2,3-tricarboxylate. 2-Methylcitrate <=> (Z)-But-2-ene-1,2,3-tricarboxylate + H2O (R04424, EC 4.2.1.79). Catalysed by 2-methylcitrate dehydratase: prpD (HZS52_13825).
(4) (Z)-But-2-ene-1,2,3-tricarboxylate <=> (2S,3R)-3-Hydroxybutane-1,2,3-tricarboxylate. (2S,3R)-3-Hydroxybutane-1,2,3-tricarboxylate <=> (Z)-But-2-ene-1,2,3-tricarboxylate + H2O (R04425, EC 4.2.1.99). Catalysed by aconitate hydratase 2 / 2-methylisocitrate dehydratase: acnB; aconitate hydratase A / 2-methylisocitrate dehydratase: acnA.
(5) (2S,3R)-3-Hydroxybutane-1,2,3-tricarboxylate <=> Succinate. (2S,3R)-3-Hydroxybutane-1,2,3-tricarboxylate <=> Pyruvate + Succinate (R00409, EC 4.1.3.30). Catalysed by isocitrate/methylisocitrate lyase: HZS52_21765; methylisocitrate lyase: prpB (HZS52_13805).
(6) Succinate <=> Fumarate. Reaction R02164 (HZS52_21980, HZS52_21975, sdhC, sdhD), as in step 8 of module M00009.
(7) Fumarate <=> (S)-Malate. Reaction R01082 (HZS52_17045, HZS52_15750), as in step 9 of module M00009.
(8) (S)-Malate <=> Oxaloacetate. Reaction R00342 (HZS52_20680), as in step 10 of module M00009.

Pentose phosphate pathway, non-oxidative phase, fructose-6P => ribose-5P (module M00007, complete in this genome)
(1) D-Fructose 6-phosphate + D-Glyceraldehyde 3-phosphate <=> D-Erythrose 4-phosphate + D-Xylulose 5-phosphate (R01067, EC 2.2.1.1). Catalysed by transketolase: tkt (HZS52_04090), tkt (HZS52_11715), HZS52_11795, HZS52_11800.
(2) D-Erythrose 4-phosphate + D-Fructose 6-phosphate <=> Sedoheptulose 7-phosphate + D-Glyceraldehyde 3-phosphate. Sedoheptulose 7-phosphate + D-Glyceraldehyde 3-phosphate <=> D-Erythrose 4-phosphate + D-Fructose 6-phosphate (R08575, EC 2.2.1.2). Catalysed by transaldolase: tal (HZS52_11720), tal (HZS52_16550), tal (HZS52_22095).
(3) Sedoheptulose 7-phosphate + D-Glyceraldehyde 3-phosphate <=> D-Ribose 5-phosphate + D-Xylulose 5-phosphate (R01641, EC 2.2.1.1). Catalysed by transketolase: tkt, HZS52_11795, HZS52_11800.
(4) D-Xylulose 5-phosphate <=> D-Ribulose 5-phosphate. D-Ribulose 5-phosphate <=> D-Xylulose 5-phosphate (R01529, EC 5.1.3.1). Catalysed by ribulose-phosphate 3-epimerase: rpe (HZS52_13610).
(5) D-Ribulose 5-phosphate <=> D-Ribose 5-phosphate. D-Ribose 5-phosphate <=> D-Ribulose 5-phosphate (R01056, EC 5.3.1.6). Catalysed by ribose 5-phosphate isomerase A: rpiA (HZS52_04270); ribose 5-phosphate isomerase B: HZS52_11725.

Glyoxylate cycle (module M00012, complete in this genome)
(1) Acetyl-CoA + Oxaloacetate <=> Citrate. Reaction R00351 (gltA, prpC), as in step 1 of module M00009.
(2) Citrate => cis-Aconitate. Reaction R01325 (acnA, acnB), as in step 2 of module M00009.
(3) cis-Aconitate => Isocitrate. Reaction R01900 (acnA, acnB), as in step 2 of module M00009.
(4) Isocitrate => Glyoxylate. Isocitrate <=> Succinate + Glyoxylate (R00479, EC 4.1.3.1). Catalysed by isocitrate/methylisocitrate lyase: HZS52_21765.
(5) Acetyl-CoA + Glyoxylate <=> (S)-Malate. (S)-Malate + CoA <=> Acetyl-CoA + H2O + Glyoxylate (R00472, EC 2.3.3.9). Catalysed by malate synthase: HZS52_05905.
(6) (S)-Malate <=> Oxaloacetate. Reaction R00342 (HZS52_20680), as in step 10 of module M00009.

Entner-Doudoroff pathway, glucose-6P => glyceraldehyde-3P + pyruvate (module M00008, complete in this genome)
(1) beta-D-Glucose 6-phosphate => D-Glucono-1,5-lactone 6-phosphate. beta-D-Glucose 6-phosphate + NADP+ <=> D-Glucono-1,5-lactone 6-phosphate + NADPH + H+ (R02736, EC 1.1.1.363, 1.1.1.49). Catalysed by glucose-6-phosphate 1-dehydrogenase: zwf (HZS52_14610).
(2) D-Glucono-1,5-lactone 6-phosphate => 6-Phospho-D-gluconate. D-Glucono-1,5-lactone 6-phosphate + H2O <=> 6-Phospho-D-gluconate (R02035, EC 3.1.1.31). Catalysed by 6-phosphogluconolactonase: pgl (HZS52_14615).
(3) 6-Phospho-D-gluconate => 2-Dehydro-3-deoxy-6-phospho-D-gluconate. 6-Phospho-D-gluconate <=> 2-Dehydro-3-deoxy-6-phospho-D-gluconate + H2O (R02036, EC 4.2.1.12). Catalysed by phosphogluconate dehydratase: HZS52_14675.
(4) 2-Dehydro-3-deoxy-6-phospho-D-gluconate <=> D-Glyceraldehyde 3-phosphate + Pyruvate (R05605, EC 4.1.2.14). Catalysed by 2-dehydro-3-deoxyphosphogluconate aldolase / (4S)-4-hydroxy-2-oxoglutarate aldolase: HZS52_14620.

Glycine cleavage system (module M00621, complete in this genome)
(1) Glycine + Lipoylprotein <=> [Protein]-S8-aminomethyldihydrolipoyllysine + CO2 (R03425, EC 1.4.4.2). Catalysed by glycine cleavage system P protein (glycine dehydrogenase): gcvP (HZS52_17210).
(2) [Protein]-S8-aminomethyldihydrolipoyllysine + Tetrahydrofolate <=> Dihydrolipoylprotein + 5,10-Methylenetetrahydrofolate + Ammonia (R04125, EC 2.1.2.10). Catalysed by glycine cleavage system T protein (aminomethyltransferase): gcvT (HZS52_17195).
(3) Dihydrolipoylprotein => Lipoylprotein. Dihydrolipoylprotein + NAD+ <=> Lipoylprotein + NADH + H+ (R03815, EC 1.8.1.4). Catalysed by dihydrolipoyl dehydrogenase: lpdA.
(4) From the substrate of step 2: Glycine + Tetrahydrofolate => Ammonia + 5,10-Methylenetetrahydrofolate. Glycine + Tetrahydrofolate + NAD+ <=> 5,10-Methylenetetrahydrofolate + Ammonia + CO2 + NADH + H+ (R01221, EC 1.4.1.27). Catalysed by glycine cleavage system P protein (glycine dehydrogenase): gcvP; dihydrolipoyl dehydrogenase: lpdA; glycine cleavage system T protein (aminomethyltransferase): gcvT; glycine cleavage system H protein: gcvH (HZS52_17205).

Serine biosynthesis, glycerate-3P => serine (module M00020, complete in this genome)
(1) 3-Phospho-D-glycerate => 3-Phosphonooxypyruvate. 3-Phospho-D-glycerate + NAD+ <=> 3-Phosphonooxypyruvate + NADH + H+ (R01513, EC 1.1.1.95). Catalysed by D-3-phosphoglycerate dehydrogenase / 2-oxoglutarate reductase: HZS52_05160, serA (HZS52_06130), HZS52_06680, HZS52_12150.
(2) 3-Phosphonooxypyruvate => O-Phospho-L-serine. O-Phospho-L-serine + 2-Oxoglutarate <=> 3-Phosphonooxypyruvate + L-Glutamate (R04173, EC 2.6.1.52). Catalysed by phosphoserine aminotransferase: serC (HZS52_17760).
(3) O-Phospho-L-serine => L-Serine. O-Phospho-L-serine + H2O <=> L-Serine + Orthophosphate (R00582, EC 3.1.3.3). Catalysed by phosphoserine phosphatase: serB (HZS52_19705).

Phosphate acetyltransferase-acetate kinase pathway, acetyl-CoA => acetate (module M00579, complete in this genome)
(1) Acetyl-CoA <=> Acetyl phosphate. Acetyl-CoA + Orthophosphate <=> CoA + Acetyl phosphate (R00230, EC 2.3.1.8). Catalysed by phosphate acetyltransferase: pta (HZS52_22825).
(2) Acetyl phosphate <=> Acetate. ATP + Acetate <=> ADP + Acetyl phosphate (R00315, EC 2.7.2.1). Catalysed by acetate kinase: HZS52_22820.

Reductive pentose phosphate cycle (Calvin cycle) (module M00165, partly present)
(1) CO2 + D-Ribulose 1,5-bisphosphate => 3-Phospho-D-glycerate. Reaction R00024.
(2) 3-Phospho-D-glycerate <=> 3-Phospho-D-glyceroyl phosphate. Reaction R01512 (HZS52_04110), as in step 7 of module M00001.
(3) 3-Phospho-D-glyceroyl phosphate <=> D-Glyceraldehyde 3-phosphate. Reaction R01061 (gap, HZS52_15370), as in step 6 of module M00001.
(4) D-Glyceraldehyde 3-phosphate <=> Glycerone phosphate. Reaction R01015 (HZS52_02525), as in step 5 of module M00001.
(5) D-Glyceraldehyde 3-phosphate + Glycerone phosphate <=> D-Fructose 1,6-bisphosphate. Reaction R01068 (HZS52_04115, HZS52_08395), as in step 4 of module M00001.
(6) D-Fructose 1,6-bisphosphate => D-Fructose 6-phosphate. Reaction R00762.
(7) D-Fructose 6-phosphate + D-Glyceraldehyde 3-phosphate <=> D-Erythrose 4-phosphate + D-Xylulose 5-phosphate. Reaction R01067 (tkt, HZS52_11795, HZS52_11800), as in step 1 of module M00007.
(8) D-Erythrose 4-phosphate + Glycerone phosphate => Sedoheptulose 1,7-bisphosphate. Sedoheptulose 1,7-bisphosphate <=> Glycerone phosphate + D-Erythrose 4-phosphate (R01829, EC 4.1.2.13). Catalysed by fructose-bisphosphate aldolase, class II: HZS52_04115; fructose-bisphosphate aldolase, class I: HZS52_08395.
(9) From the product of step 7: D-Erythrose 4-phosphate + D-Fructose 6-phosphate <=> Sedoheptulose 7-phosphate + D-Glyceraldehyde 3-phosphate. Reaction R08575 (tal), as in step 2 of module M00007.
(10) From the product of step 8: Sedoheptulose 1,7-bisphosphate => Sedoheptulose 7-phosphate. Reaction R01845.
(11) Sedoheptulose 7-phosphate + D-Glyceraldehyde 3-phosphate <=> D-Ribose 5-phosphate + D-Xylulose 5-phosphate. Reaction R01641 (tkt, HZS52_11795, HZS52_11800), as in step 3 of module M00007.
(12) D-Ribose 5-phosphate <=> D-Ribulose 5-phosphate. Reaction R01056 (rpiA, HZS52_11725), as in step 5 of module M00007.
(13) From the product of step 11: D-Xylulose 5-phosphate <=> D-Ribulose 5-phosphate. Reaction R01529 (rpe), as in step 4 of module M00007.
(14) D-Ribulose 5-phosphate => D-Ribulose 1,5-bisphosphate. ATP + D-Ribulose 5-phosphate <=> ADP + D-Ribulose 1,5-bisphosphate (R01523, EC 2.7.1.19). Catalysed by phosphoribulokinase: HZS52_13260.

Formaldehyde assimilation, serine pathway (module M00346, partly present)
(1) Glycine => L-Serine. 5,10-Methylenetetrahydrofolate + Glycine + H2O <=> Tetrahydrofolate + L-Serine (R00945, EC 2.1.2.1). Catalysed by glycine hydroxymethyltransferase: HZS52_07175, HZS52_21120.
(2) L-Serine => Hydroxypyruvate. Reaction R00588.
(3) Hydroxypyruvate => D-Glycerate. D-Glycerate + NAD+ <=> Hydroxypyruvate + NADH + H+ (R01388, EC 1.1.1.29). Catalysed by glycerate dehydrogenase: HZS52_17015.
(4) D-Glycerate => 2-Phospho-D-glycerate. Reaction R08572.
(5) 2-Phospho-D-glycerate <=> Phosphoenolpyruvate. Reaction R00658 (eno), as in step 9 of module M00001.
(6) Phosphoenolpyruvate => Oxaloacetate. Orthophosphate + Oxaloacetate <=> H2O + Phosphoenolpyruvate + CO2 (R00345, EC 4.1.1.31). Catalysed by phosphoenolpyruvate carboxylase: ppc (HZS52_18725).
(7) Oxaloacetate <=> (S)-Malate. Reaction R00342 (HZS52_20680), as in step 10 of module M00009.
(8) (S)-Malate => L-Malyl-CoA. Reaction R01256.
(9) L-Malyl-CoA <=> Glyoxylate. Reaction R00473.
(10) Glyoxylate => Glycine. Reaction R00588.

Further reactions
* Acetyl-CoA => Malonyl-CoA. ATP + Acetyl-CoA + HCO3- <=> ADP + Orthophosphate + Malonyl-CoA (R00742, EC 6.4.1.2). Catalysed by acetyl-CoA carboxylase, biotin carboxylase subunit: accC (HZS52_17935); acetyl-CoA carboxylase carboxyl transferase subunit alpha: accA (HZS52_01360); acetyl-CoA carboxylase carboxyl transferase subunit beta: HZS52_15635; acetyl-CoA carboxylase biotin carboxyl carrier protein: HZS52_17930.
* 3-Hydroxypropionyl-CoA => Propenoyl-CoA. 3-Hydroxypropionyl-CoA <=> Propenoyl-CoA + H2O (R03045, EC 4.2.1.17). Catalysed by 3-hydroxyacyl-CoA dehydrogenase / enoyl-CoA hydratase / 3-hydroxybutyryl-CoA epimerase / enoyl-CoA isomerase: fadB (HZS52_14200).
* (S)-Methylmalonyl-CoA => (R)-Methylmalonyl-CoA. (R)-Methylmalonyl-CoA <=> (S)-Methylmalonyl-CoA (R02765, EC 5.1.99.1). Catalysed by methylmalonyl-CoA/ethylmalonyl-CoA epimerase: HZS52_05125.
* Crotonoyl-CoA <=> (S)-3-Hydroxybutanoyl-CoA. (S)-3-Hydroxybutanoyl-CoA <=> Crotonoyl-CoA + H2O (R03026, EC 4.2.1.150, 4.2.1.17). Catalysed by short-chain-enoyl-CoA hydratase: HZS52_22270; 3-hydroxyacyl-CoA dehydrogenase / enoyl-CoA hydratase / 3-hydroxybutyryl-CoA epimerase / enoyl-CoA isomerase: fadB.
* (S)-3-Hydroxybutanoyl-CoA <=> Acetoacetyl-CoA. (S)-3-Hydroxybutanoyl-CoA + NAD+ <=> Acetoacetyl-CoA + NADH + H+ (R01975, EC 1.1.1.35). Catalysed by 3-hydroxyacyl-CoA dehydrogenase / enoyl-CoA hydratase / 3-hydroxybutyryl-CoA epimerase / enoyl-CoA isomerase: fadB; 3-hydroxyacyl-CoA dehydrogenase: HZS52_08255, HZS52_16365.
* Acetoacetyl-CoA <=> Acetyl-CoA. 2 Acetyl-CoA <=> CoA + Acetoacetyl-CoA (R00238, EC 2.3.1.9). Catalysed by acetyl-CoA C-acetyltransferase: HZS52_02435, HZS52_14060, bktB (HZS52_14160), HZS52_17615.
* Pyruvate => Phosphoenolpyruvate. ATP + Pyruvate + H2O <=> AMP + Phosphoenolpyruvate + Orthophosphate (R00199, EC 2.7.9.2). Catalysed by pyruvate, water dikinase: ppsA (HZS52_15885).
* Acetoacetyl-CoA <=> (R)-3-Hydroxybutanoyl-CoA. (R)-3-Hydroxybutanoyl-CoA + NADP+ <=> Acetoacetyl-CoA + NADPH + H+ (R01977, EC 1.1.1.36). Catalysed by acetoacetyl-CoA reductase: phbB (HZS52_01745).
* (2S)-Ethylmalonyl-CoA <=> (2R)-Ethylmalonyl-CoA (R09979, EC 5.1.99.1). Catalysed by methylmalonyl-CoA/ethylmalonyl-CoA epimerase: HZS52_05125.
* Hydrogen peroxide => Oxygen. 2 Hydrogen peroxide <=> Oxygen + 2 H2O (R00009, EC 1.11.1.6). Catalysed by catalase: HZS52_22035.
* beta-D-Glucose 6-phosphate => D-Glucono-1,5-lactone 6-phosphate. beta-D-Glucose 6-phosphate + NAD+ <=> D-Glucono-1,5-lactone 6-phosphate + NADH + H+ (R10907, EC 1.1.1.363). Catalysed by glucose-6-phosphate 1-dehydrogenase: zwf.
* (S)-Malate <=> Pyruvate. (S)-Malate + NAD+ <=> Pyruvate + CO2 + NADH + H+ (R00214, EC 1.1.1.38). Catalysed by malate dehydrogenase (oxaloacetate-decarboxylating): HZS52_09585.
* Acetate => Acetyl-CoA. ATP + Acetate + CoA <=> AMP + Diphosphate + Acetyl-CoA (R00235, EC 6.2.1.1). Catalysed by acetyl-CoA synthetase: acs (HZS52_10365), HZS52_14070.
* 10-Formyltetrahydrofolate => 5,10-Methenyltetrahydrofolate. 5,10-Methenyltetrahydrofolate + H2O <=> 10-Formyltetrahydrofolate + H+ (R01655, EC 3.5.4.9). Catalysed by methylenetetrahydrofolate dehydrogenase (NADP+) / methenyltetrahydrofolate cyclohydrolase: folD (HZS52_17120).
* 5,10-Methenyltetrahydrofolate => 5,10-Methylenetetrahydrofolate. 5,10-Methylenetetrahydrofolate + NADP+ <=> 5,10-Methenyltetrahydrofolate + NADPH (R01220, EC 1.5.1.5). Catalysed by methylenetetrahydrofolate dehydrogenase (NADP+) / methenyltetrahydrofolate cyclohydrolase: folD.
* 5,10-Methylenetetrahydrofolate => 5-Methyltetrahydrofolate. 5-Methyltetrahydrofolate + NAD+ <=> 5,10-Methylenetetrahydrofolate + NADH + H+ (R07168, EC 1.5.1.54). Catalysed by methylenetetrahydrofolate reductase (NADH): metF (HZS52_04070).
* 3-Oxopropanoate => Acetyl-CoA. 3-Oxopropanoate + CoA + NAD+ <=> Acetyl-CoA + CO2 + NADH + H+ (R00705, EC 1.2.1.18, 1.2.1.27). Catalysed by malonate-semialdehyde dehydrogenase (acetylating) / methylmalonate-semialdehyde dehydrogenase: HZS52_07755, HZS52_08225, HZS52_11625, HZS52_12100.
* 3-Oxopropanoate => Acetyl-CoA. 3-Oxopropanoate + CoA + NADP+ <=> Acetyl-CoA + CO2 + NADPH + H+ (R00706, EC 1.2.1.18). Catalysed by malonate-semialdehyde dehydrogenase (acetylating) / methylmalonate-semialdehyde dehydrogenase: HZS52_07755, HZS52_08225, HZS52_11625, HZS52_12100.
* Oxaloacetate => Phosphoenolpyruvate. ATP + Oxaloacetate <=> ADP + Phosphoenolpyruvate + CO2 (R00341, EC 4.1.1.49). Catalysed by phosphoenolpyruvate carboxykinase (ATP): HZS52_20805.
* (S)-Malate <=> Pyruvate + CO2. (S)-Malate + NADP+ <=> Pyruvate + CO2 + NADPH + H+ (R00216, EC 1.1.1.40). Catalysed by malate dehydrogenase (oxaloacetate-decarboxylating)(NADP+): HZS52_10205.
* L-Serine => O-Acetyl-L-serine. L-Serine + Acetyl-CoA <=> O-Acetyl-L-serine + CoA (R00586, EC 2.3.1.30). Catalysed by serine O-acetyltransferase: cysE (HZS52_00760).
* D-Ribose 5-phosphate <=> 5-Phospho-alpha-D-ribose 1-diphosphate. ATP + D-Ribose 5-phosphate <=> AMP + 5-Phospho-alpha-D-ribose 1-diphosphate (R01049, EC 2.7.6.1). Catalysed by ribose-phosphate pyrophosphokinase: HZS52_12290.
* Pyruvate => Acetyl-CoA. Pyruvate + CoA + NAD+ <=> Acetyl-CoA + CO2 + NADH + H+ (R00209, EC 1.2.1.104). Catalysed by pyruvate dehydrogenase E1 component: aceE (HZS52_10325); dihydrolipoyl dehydrogenase: lpdA; pyruvate dehydrogenase E2 component (dihydrolipoyllysine-residue acetyltransferase): aceF (HZS52_10330).
* Succinate semialdehyde <=> 4-Hydroxybutanoic acid. 4-Hydroxybutanoic acid + NAD+ <=> Succinate semialdehyde + NADH + H+ (R01644, EC 1.1.1.61). Catalysed by 4-hydroxybutyrate dehydrogenase: HZS52_00870, HZS52_09090.
* Crotonoyl-CoA => Butanoyl-CoA. Butanoyl-CoA + NAD+ <=> Crotonoyl-CoA + NADH + H+ (R01171, EC 1.3.1.44). Catalysed by enoyl-[acyl-carrier protein] reductase / trans-2-enoyl-CoA reductase (NAD+): HZS52_11895.
* (S)-3-Hydroxybutanoyl-CoA <=> Acetoacetyl-CoA. (S)-3-Hydroxybutanoyl-CoA + NADP+ <=> Acetoacetyl-CoA + NADPH + H+ (R01976, EC 1.1.1.157). Catalysed by 3-hydroxybutyryl-CoA dehydrogenase: HZS52_05585, HZS52_16310, HZS52_22275.
* 2-Oxoglutarate => Succinyl-CoA. 2-Oxoglutarate + CoA + NAD+ <=> Succinyl-CoA + CO2 + NADH + H+ (R08549, EC 1.2.1.105). Catalysed by 2-oxoglutarate dehydrogenase E1 component: HZS52_21970; dihydrolipoyl dehydrogenase: lpdA; 2-oxoglutarate dehydrogenase E2 component (dihydrolipoamide succinyltransferase): odhB.
* alpha-D-Glucose 6-phosphate <=> beta-D-Fructose 6-phosphate (R02740, EC 5.3.1.9). Catalysed by glucose-6-phosphate isomerase: pgi.
* L-Serine => Ammonia + Pyruvate. L-Serine <=> Pyruvate + Ammonia (R00220, EC 4.3.1.17, 4.3.1.19). Catalysed by L-serine dehydratase: HZS52_07205, HZS52_11310; threonine dehydratase: ilvA (HZS52_04265).
* Formate => CO2. Formate + NAD+ <=> H+ + CO2 + NADH (R00519, EC 1.17.1.9). Catalysed by formate dehydrogenase major subunit: fdhF (HZS52_06345), fdhF (HZS52_07150), HZS52_08620; formate dehydrogenase iron-sulfur subunit: HZS52_06350, HZS52_08625; formate dehydrogenase subunit delta: HZS52_06335; formate dehydrogenase subunit gamma: HZS52_06355, HZS52_08630; formate dehydrogenase beta subunit: HZS52_07145.
* D-Gluconic acid => 6-Phospho-D-gluconate. ATP + D-Gluconic acid <=> ADP + 6-Phospho-D-gluconate (R01737, EC 2.7.1.12). Catalysed by gluconokinase: HZS52_22200.
* Formaldehyde => Formate. S-Formylglutathione + H2O <=> Formate + Glutathione (R00527, EC 3.1.2.12). Catalysed by S-formylglutathione hydrolase: fghA (HZS52_11330).
* Formaldehyde => Formate. Formaldehyde + NAD+ + H2O <=> Formate + NADH + H+ (R00604, EC 1.2.1.46). Catalysed by glutathione-independent formaldehyde dehydrogenase: fdhA (HZS52_07140).
* Formaldehyde => Formate. S-(Hydroxymethyl)glutathione + NAD+ <=> S-Formylglutathione + NADH + H+ (R06983, EC 1.1.1.284). Catalysed by S-(hydroxymethyl)glutathione dehydrogenase / alcohol dehydrogenase: HZS52_11325.
* D-Glucono-1,5-lactone => D-Gluconic acid. D-Glucono-1,5-lactone + H2O <=> D-Gluconic acid (R01519, EC 3.1.1.17). Catalysed by gluconolactonase: HZS52_06650, HZS52_06850, HZS52_12965.

Modules complete in this genome
* Serine biosynthesis, glycerate-3P => serine (M00020)
* Citrate cycle, first carbon oxidation, oxaloacetate => 2-oxoglutarate (M00010)
* Citrate cycle, second carbon oxidation, 2-oxoglutarate => oxaloacetate (M00011)
* Glyoxylate cycle (M00012)
* Glycolysis, core module involving three-carbon compounds (M00002)
* PRPP biosynthesis, ribose-5P => PRPP (M00005)
* Glycolysis (Embden-Meyerhof pathway), glucose => pyruvate (M00001)
* Pentose phosphate pathway, non-oxidative phase, fructose-6P => ribose-5P (M00007)
* Entner-Doudoroff pathway, glucose-6P => glyceraldehyde-3P + pyruvate (M00008)
* Citrate cycle (TCA cycle, Krebs cycle) (M00009)
* Glycine cleavage system (M00621)
* Phosphate acetyltransferase-acetate kinase pathway, acetyl-CoA => acetate (M00579)
* CAM (Crassulacean acid metabolism), dark (M00168)
* Pyruvate oxidation, pyruvate => acetyl-CoA (M00307)
* Methylcitrate cycle (M00982)
